Lactobacillus fermentum 28-3-CHN (Tjmoutinho/Lactobacillus): Taurine and hypotaurine metabolism
Organism: Limosilactobacillus fermentum
3 reactions and 3 genes.
The model file names no subsystems; reactions are grouped by the subsystem or pathway that their identifiers have in BiGG, VMH, KEGG or MetaCyc, so a group may be only a fragment of its pathway.

- ATP + Acetate <=> ADP + Acetylphosphate in the cytosol. ATP:acetate phosphotransferase (EC 2.7.2.1, 2.7.2.15), encoded by 575599_._3_._peg_._1437.
- Phosphate + Acetyl-CoA <=> CoA + Acetylphosphate in the cytosol. acetyl-CoA:phosphate acetyltransferase (EC 2.3.1.8), encoded by 575599_._3_._peg_._1143.
- L-Arginine + Taurine <=> Ornithine + Taurocyamine in the cytosol. L-arginine:taurine amidinotransferase (EC 2.1.4.1), encoded by 575599_._3_._peg_._553.